purine deoxyribonucleosides salvage in an organism or community that the file does not name
Subsystem of GCA_009680455.1 (dienerlab/2026_strain_course), a genome-scale metabolic model of an organism or community that the file does not name. It holds 15 reactions and 3 genes.

1. ATP:2'-deoxy-5-hydroxymethylcytidine-5'-diphosphate phosphotransferase (rxn00107_c0), EC 2.7.4.6
   ATP + 2'-Deoxy-5-hydroxymethylcytidine-5'-diphosphate ⇌ ADP + 2'-Deoxy-5-hydroxymethylcytidine-5'-triphosphate  (cytosol)
   Genes: WKRD01000001_1_98

2. ATP:UDP phosphotransferase (rxn00117_c0), EC 2.7.4.6
   ATP + UDP ⇌ ADP + UTP  (cytosol)
   Genes: WKRD01000001_1_98

3. ATP:GDP phosphotransferase (rxn00237_c0), EC 2.7.4.6
   ATP + GDP ⇌ ADP + GTP  (cytosol)
   Genes: WKRD01000001_1_98

4. ATP:nucleoside-diphosphate phosphotransferase (rxn00238_c0), EC 2.7.4.6
   ATP + NDP ⇌ ADP + NTP  (cytosol)
   Genes: WKRD01000001_1_98

5. ATP:CDP phosphotransferase (rxn00409_c0), EC 2.7.4.6
   ATP + CDP ⇌ ADP + CTP  (cytosol)
   Genes: WKRD01000001_1_98

6. ATP:IDP phosphotransferase (rxn00515_c0), EC 2.7.4.6
   ATP + IDP ⇌ ADP + ITP  (cytosol)
   Genes: WKRD01000001_1_98

7. ATP:dAMP phosphotransferase (rxn01127_c0), EC 2.7.4.3
   H+ + ATP + dAMP ⇌ ADP + dADP  (cytosol)
   Genes: WKRD01000001_1_98

8. ATP:dADP phosphotransferase (rxn00839_c0), EC 2.7.4.6
   ATP + dADP ⇌ ADP + dATP  (cytosol)
   Genes: WKRD01000001_1_98

9. ATP:(d)GMP phosphotransferase (rxn01509_c0), EC 2.7.4.8
   H+ + ATP + dGMP ⇌ ADP + dGDP  (cytosol)
   Genes: WKRD01000007_1_206

10. ATP:dGDP phosphotransferase (rxn01353_c0), EC 2.7.4.6
   ATP + dGDP ⇌ ADP + dGTP  (cytosol)
   Genes: WKRD01000001_1_98

11. ATP:dTDP phosphotransferase (rxn01512_c0), EC 2.7.4.6
   ATP + dTDP ⇌ ADP + TTP  (cytosol)
   Genes: WKRD01000001_1_98

12. ATP:dCDP phosphotransferase (rxn01673_c0), EC 2.7.4.6
   ATP + dCDP ⇌ ADP + dCTP  (cytosol)
   Genes: WKRD01000001_1_98

13. ATP:dUDP phosphotransferase (rxn01678_c0), EC 2.7.4.6
   ATP + dUDP ⇌ ADP + dUTP  (cytosol)
   Genes: WKRD01000001_1_98

14. ATP:dIDP phosphotransferase (rxn02517_c0), EC 2.7.4.6
   ATP + dIDP ⇌ ADP + dITP  (cytosol)
   Genes: WKRD01000001_1_98

15. ATP:deoxynucleoside-phosphate phosphotransferase (rxn06630_c0), EC 2.7.4.25, 2.7.4.14, 2.7.4.13
   ATP + Deoxynucleoside phosphate ⇌ ADP + Deoxynucleoside diphosphate  (cytosol)
   Genes: WKRD01000005_1_68

Genes: WKRD01000001_1_98, WKRD01000007_1_206, WKRD01000005_1_68